Citrate cycle (TCA cycle) in Megasphaera sp. ASD88 & An286 & AJH120 (metagenomic species pangenome msp_0700)
Subsystem of Gut microbiome atlas model msp_0700, a genome-scale metabolic model of Megasphaera sp. ASD88 & An286 & AJH120 (metagenomic species pangenome msp_0700). It holds 8 reactions.
The model file names no subsystems; reactions are grouped by the subsystem or pathway that their identifiers have in BiGG, VMH, KEGG or MetaCyc, so a group may be only a fragment of its pathway.

- ATP + Pyruvate + H2CO3 ⇌ ADP + Phosphate + Oxaloacetate + H+ in the cytosol. Pyruvate:carbon-dioxide ligase (ADP-forming) (EC 6.4.1.1), no gene assigned.
- H2O + Acetyl-CoA + Oxaloacetate → CoA + H+ + Citrate in the cytosol. Citrate oxaloacetate-lyase ((pro-3S)-CH2COO- -> acetyl-CoA) (EC 2.3.3.1, 2.3.3.3, 4.1.3.7), no gene assigned.
- Citrate ⇌ H2O + cis-Aconitate in the cytosol. citrate hydro-lyase (EC 4.2.1.3, 4.2.1.4), no gene assigned.
- Isocitrate ⇌ H2O + cis-Aconitate in the cytosol. isocitrate hydro-lyase (EC 4.2.1.3), no gene assigned.
- NAD + Isocitrate → NADH + CO2 + 2-Oxoglutarate in the cytosol. Isocitrate:NAD+ oxidoreductase (decarboxylating) (EC 1.1.1.41, 1.1.1.286), no gene assigned.
- CoA + 2-Oxoglutarate + 2 Oxidizedferredoxin → CO2 + 2 H+ + Succinyl-CoA + 2 Reducedferredoxin in the cytosol. 2-oxoglutarate:ferredoxin oxidoreductase (decarboxylating) (EC 1.2.7.3), no gene assigned.
- L-Malate ⇌ H2O + Fumarate in the cytosol. (S)-Malate hydro-lyase (EC 4.2.1.2), no gene assigned.
- Succinate + Q ⇌ Fumarate + QH2 in the cytosol. Succinate:ubiquinone oxidoreductase (EC 1.3.5.1), no gene assigned.